One subsystem of AGORA2 Salmonella enterica subsp enterica serovar Paratyphi A str GZ9A00052, a genome-scale metabolic model of Salmonella enterica subsp enterica serovar Paratyphi A str GZ9A00052, version 2.01: 17 reactions and 9 genes.

1. 8-amino-7-oxononanoate synthase, EC 2.3.1.47
   L-alanine + H+ + Pimeloyl-CoA <=> 8-Amino-7-oxononanoate + CO2 + CoA  (cytosol)

2. adenosylmethionine-8-amino-7-oxononanoate transaminase, EC 2.6.1.62
   8-Amino-7-oxononanoate + S-Adenosyl-L-methionine <=> S-Adenosyl-4-methylthio-2-oxobutanoate + 7,8-Diaminononanoate  (cytosol)
   Genes: 1072569.3.2024.peg

3. dethiobiotin synthase, EC 6.3.3.3
   ATP + CO2 + 7,8-Diaminononanoate => ADP + Dethiobiotin + 3 H+ + phosphate  (cytosol)
   Genes: 1072569.3.1387.peg or 1072569.3.2020.peg

4. Biotin synthase, EC 2.8.1.6
   S-Adenosyl-L-methionine + Dethiobiotin + Sulfur => Biotin + 5-Deoxyadenosine + H+ + L-methionine  (cytosol)
   Genes: 1072569.3.2023.peg

5. Biotin sulfoxide reductase, EC 1.-.-.-
   d-biotin d-sulfoxide + H+ + NADH => Biotin + H2O + NAD+  (cytosol)
   Genes: GZSPA_RS22640

6. Biotin sulfoxide reductase, EC 1.-.-.-
   d-biotin d-sulfoxide + H+ + NADPH => Biotin + H2O + NADP+  (cytosol)
   Genes: GZSPA_RS22640

7. biotin-carboxyl-carrier-protein:carbon-dioxide ligase (ADP-forming)
   Holocarboxylase (biotin covalent bound to Lys residue of apoC) + ATP + Bicarbonate => ADP + Carboxybiotin-carboxyl-carrier protein + H+ + phosphate  (cytosol)
   Genes: GZSPA_RS21520 and GZSPA_RS24935 and unknown gene and GZSPA_RS21515

8. Malonyl-CoA methyltransferase BioC, EC 2.1.1.197
   S-Adenosyl-L-methionine + Malonyl-CoA => S-Adenosyl-L-homocysteine + Malonyl-CoA methyl ester  (cytosol)

9. Malonyl-CoA condensation catalyzed by FabH
   H+ + Malonyl-[acyl-carrier protein] + Malonyl-CoA methyl ester => 3-ketoglutaryl-ACP methyl ester + CO2 + CoA  (cytosol)

10. 3-ketoacyl-ACP-reductase (FabG)
   3-ketoglutaryl-ACP methyl ester + H+ + NADPH => 3-hydroxyglutaryl-ACP methyl ester + NADP+  (cytosol)

11. 3-hydroxyacyl-ACP-dehydratase (FabZ)
   3-hydroxyglutaryl-ACP methyl ester => Enoylglutaryl-ACP methyl ester + H2O  (cytosol)

12. Enoyl-ACP-reductase (FabI)
   Enoylglutaryl-ACP methyl ester + H+ + NADPH => Glutaryl-ACP methyl ester + NADP+  (cytosol)

13. Glutaryl-ACP condensation catalyzed by FabB or FabF
   Glutaryl-ACP methyl ester + H+ + Malonyl-[acyl-carrier protein] => 3-ketopimeloyl-ACP methyl ester + acyl carrier protein + CO2  (cytosol)

14. 3-ketoacyl-ACP-reductase (FabG)
   3-ketopimeloyl-ACP methyl ester + H+ + NADPH => 3-hydroxypimeloyl-ACP methyl ester + NADP+  (cytosol)

15. 3-hydroxyacyl-ACP-dehydratase (FabZ)
   3-hydroxypimeloyl-ACP methyl ester => Enoylpimeloyl-ACP methyl ester + H2O  (cytosol)

16. Enoyl-ACP-reductase (FabI)
   Enoylpimeloyl-ACP methyl ester + H+ + NADPH => NADP+ + Pimeloyl-ACP methyl ester  (cytosol)

17. Cleavage of ester from pimeloyl-ACP methyl ester (BioH), EC 3.1.1.85
   H2O + Pimeloyl-ACP methyl ester => H+ + methanol + Pimeloyl-ACP  (cytosol)
   Genes: 1072569.3.3515_4.peg

Genes: 1072569.3.2024.peg, GZSPA_RS22640, GZSPA_RS21520, GZSPA_RS24935, GZSPA_RS21515, 1072569.3.2023.peg, 1072569.3.1387.peg, 1072569.3.2020.peg, 1072569.3.3515_4.peg

Subsystem: Biotin metabolism